Pathway: Sulfur cycle - Austwickia sp. Fred_18-Q3-R57-64_BATAC.85v2
KEGG pathway aus01320
Organism: Austwickia sp. Fred_18-Q3-R57-64_BATAC.85v2 (Prokaryotes > Bacteria > Actinomycetota > Austwickia)
Derived from the reference map by orthology, which does not show that the pathway is active here.
Class: Pathway map

Assimilatory sulfate reduction, sulfate => H2S (module M00176, complete in this genome)
1) Sulfate => Adenylyl sulfate. ATP + Sulfate <=> Diphosphate + Adenylyl sulfate (R00529, EC 2.7.7.4). Catalysed by sulfate adenylyltransferase subunit 1: IPK37_04915; sulfate adenylyltransferase subunit 2: IPK37_04920.
2) Adenylyl sulfate => 3'-Phosphoadenylyl sulfate. ATP + Adenylyl sulfate <=> ADP + 3'-Phosphoadenylyl sulfate (R00509, EC 2.7.1.25). Catalysed by adenylylsulfate kinase: cysC (IPK37_04925).
3) 3'-Phosphoadenylyl sulfate => Sulfite. Thioredoxin + 3'-Phosphoadenylyl sulfate <=> Thioredoxin disulfide + Sulfite + Adenosine 3',5'-bisphosphate (R02021, EC 1.8.4.8). Catalysed by phosphoadenosine phosphosulfate reductase: IPK37_04930.
4) Sulfite => Hydrogen sulfide. Hydrogen sulfide + 6 Oxidized ferredoxin + 3 H2O <=> Sulfite + 6 Reduced ferredoxin + 6 H+ (R00859, EC 1.8.7.1). Catalysed by sulfite reductase (ferredoxin): IPK37_04950.

Further reactions
  Hydrogen sulfide => L-Cysteine. O-Acetyl-L-serine + Hydrogen sulfide <=> L-Cysteine + Acetate (R00897, EC 2.5.1.47). Catalysed by cysteine synthase: cysK (IPK37_04465), IPK37_05900.

Modules complete in this genome
  Cysteine biosynthesis, serine => cysteine (M00021)
  Assimilatory sulfate reduction, sulfate => H2S (M00176)
